Drug metabolism in Homo sapiens (part 3 of 4)
Subsystem of blankName (saracardoso/Metabolic_Models), a genome-scale metabolic model of Homo sapiens. It holds 572 reactions and 55 genes.

- UDP-glucuronate + 4-OH-midazolam → H+ + UDP + 4-OH-midazolam-glucuronide in the endoplasmic reticulum. glucuronidation of 4-OH-midazolam in enterocytes, encoded by UGT2B4 or UGT2B7 or UGT1A4. PMID 8689807, 3196361, 8185679, 18256203, 17998299. Closed in the default model.
- 4-OH-midazolam-glucuronide [endoplasmic reticulum] → 4-OH-midazolam-glucuronide [cytosol]. 4HMDGLUCitr, no gene assigned. Closed in the default model.
- H+ + NADPH + O2 + Midazolam → H2O + NADP+ + 4-OH-midazolam in the endoplasmic reticulum. oxidation of midazolam to 4-OH-midazolam in hepatocytes (EC 1.14.13.-, 1.14.14.1), encoded by CYP3A5 or CYP3A4. PMID 8689807, 3196361, 8185679, 18256203, 17635335. Closed in the default model.
- 4-OH-midazolam [endoplasmic reticulum] → 4-OH-midazolam [cytosol]. 4OHMDZitr, no gene assigned. Closed in the default model.
- 4-OH-midazolam [cytosol] → 4-OH-midazolam [extracellular]. efflux of 4-OH-midazolam into hepatic vein, no gene assigned. PMID 18256203, 7199324. Closed in the default model.
- H+ + NADPH + O2 + triol metabolite of pravastatin → 2 H2O + NADP+ + 3-keto-5,6,-dihydroxy-pravastatin in the endoplasmic reticulum. oxidation of triol metabolite to 3-keto-5,6,-dihydroxy-pravastatin in hepatocytes (EC 1.14.13.-), encoded by CYP3A4. PMID 9929499, 1680649, 9804052, 11192474. Closed in the default model.
- 3-keto-5,6,-dihydroxy-pravastatin [endoplasmic reticulum] → 3-keto-5,6,-dihydroxy-pravastatin [cytosol]. 56DHPVSitr, no gene assigned. Closed in the default model.
- ATP [cytosol] + H2O [cytosol] + 3-keto-5,6,-dihydroxy-pravastatin [cytosol] → ADP [cytosol] + H+ [cytosol] + Pi [cytosol] + 3-keto-5,6,-dihydroxy-pravastatin [extracellular]. efflux of 3-keto-5,6,-dihydroxy-pravastatin into bile, encoded by ABCC2 or ABCB11 or ABCG2. PMID 16714062, 17177112. Closed in the default model.
- 3-keto-5,6,-dihydroxy-pravastatin [cytosol] → 3-keto-5,6,-dihydroxy-pravastatin [extracellular]. exit of 3-keto-5,6,-dihydroxy-pravastatin into hepatic vein, no gene assigned. PMID 1680649, 11192473, 9804052, 16714062, 18563955. Closed in the default model.
- UDP-glucuronate + 5-hydroxy-fluvastatin → H+ + UDP + 5-hydroxy-fluvastatin-glucuronide in the endoplasmic reticulum. glucuronidation of 5-hydroxy-fluvastatin, no gene assigned. PMID 8104114. Closed in the default model.
- H+ + NADPH + O2 + fluvastatin → H2O + NADP+ + 5-hydroxy-fluvastatin in the endoplasmic reticulum. oxidation of fluvastatin to 5-hydroxy-fluvastatin in hepatocytes (EC 1.14.13.-, 1.14.14.1), encoded by CYP2D6 or CYP2C9 or CYP2C8 or CYP3A4. PMID 10064574, 11368292, 8104114, 9804052. Closed in the default model.
- UDP-glucuronate + 5-hydroxy-fluvastatin → H+ + UDP + 6-hydroxy-fluvastatin-glucuronide in the endoplasmic reticulum. glucuronidation of 6-hydroxy-fluvastatin, no gene assigned. PMID 8104114. Closed in the default model.
- 5-hydroxy-fluvastatin [endoplasmic reticulum] → 5-hydroxy-fluvastatin [cytosol]. 5OHFVSitr, no gene assigned. Closed in the default model.
- ATP [cytosol] + H2O [cytosol] + 5-hydroxy-fluvastatin [cytosol] → ADP [cytosol] + H+ [cytosol] + Pi [cytosol] + 5-hydroxy-fluvastatin [extracellular]. efflux of 5-hydroxy-fluvastatin into bile for excretion into faeces, no gene assigned. Closed in the default model.
- ATP [cytosol] + H2O [cytosol] + 6-alpha-OH-gliclazide [cytosol] → ADP [cytosol] + H+ [cytosol] + Pi [cytosol] + 6-alpha-OH-gliclazide [extracellular]. excretion of 6-alpha-OH-gliclazide into bile, no gene assigned. PMID 1794262. Closed in the default model.
- H+ + NADPH + O2 + Gliclazide → H2O + NADP+ + 6-alpha-OH-gliclazide in the endoplasmic reticulum. oxidation of gliclazide to 6-alpha-OH-gliclazide in hepatocytes, no gene assigned. PMID 18204476, 1794262, 17517049, 8825191, 3984386. Closed in the default model.
- 6-alpha-OH-gliclazide [endoplasmic reticulum] → 6-alpha-OH-gliclazide [cytosol]. 6AHGLZitr, no gene assigned. Closed in the default model.
- 6-alpha-OH-gliclazide [cytosol] → 6-alpha-OH-gliclazide [extracellular]. excretion of 6-alpha-OH-gliclazide into hepatic vein, no gene assigned. PMID 8825191. Closed in the default model.
- ATP [cytosol] + H2O [cytosol] + 6-beta-OH-gliclazide [cytosol] → ADP [cytosol] + H+ [cytosol] + Pi [cytosol] + 6-beta-OH-gliclazide [extracellular]. excretion of 6-beta-OH-gliclazide into bile, no gene assigned. PMID 1794262. Closed in the default model.
- ATP [cytosol] + H2O [cytosol] + 6-beta-OH-gliclazide-glucuronide [cytosol] → ADP [cytosol] + H+ [cytosol] + Pi [cytosol] + 6-beta-OH-gliclazide-glucuronide [extracellular]. excretion of 6-beta-OH-gliclazide-glucuronide into bile, no gene assigned. PMID 1794262. Closed in the default model.
- UDP-glucuronate + 6-beta-OH-gliclazide → H+ + UDP + 6-beta-OH-gliclazide-glucuronide in the endoplasmic reticulum. glucuronidation of 6-beta-OH-gliclazide-glucuronide in hepatocytes, no gene assigned. PMID 3984386. Closed in the default model.
- 6-beta-OH-gliclazide-glucuronide [endoplasmic reticulum] → 6-beta-OH-gliclazide-glucuronide [cytosol]. 6BHGLZGLCitr, no gene assigned. Closed in the default model.
- 6-beta-OH-gliclazide-glucuronide [cytosol] → 6-beta-OH-gliclazide-glucuronide [extracellular]. excretion of 6-beta-OH-gliclazide-glucuronide into hepatic vein, no gene assigned. PMID 8825191. Closed in the default model.
- H+ + NADPH + O2 + Gliclazide → H2O + NADP+ + 6-beta-OH-gliclazide in the endoplasmic reticulum. oxidation of gliclazide to 6-beta-OH-gliclazide in hepatocytes (EC 1.14.13.-, 1.14.14.1), encoded by CYP2D6 or CYP2C9 or CYP2C8 or CYP2C19. PMID 18204476, 1794262, 17517049, 8825191, 3984386. Closed in the default model.
- 6-beta-OH-gliclazide [endoplasmic reticulum] → 6-beta-OH-gliclazide [cytosol]. 6BHGLZitr, no gene assigned. Closed in the default model.
- 6-beta-OH-gliclazide [cytosol] → 6-beta-OH-gliclazide [extracellular]. excretion of 6-beta-OH-gliclazide into hepatic vein, no gene assigned. PMID 8825191. Closed in the default model.
- NADPH + 2 O2 + 6'-exomethylene-simvastatin-lactone form → H2O2 + NADP+ + 6'-beta-carboxy-simvastatin-lactone form in the endoplasmic reticulum. oxidation of 6-exomethylene simvastatin to 6-beta-hydroxy carboxy simvastatin lactone form (EC 1.14.13.-, 1.14.14.1), encoded by CYP2D6 or CYP3A5 or CYP2C8 or CYP3A4. PMID 9321523, 9804052, 1976071, 1971563, 15998357, 9217719, 16388406. Closed in the default model.
- ATP [cytosol] + H2O [cytosol] + 6-epipravastatin [cytosol] → ADP [cytosol] + H+ [cytosol] + Pi [cytosol] + 6-epipravastatin [extracellular]. efflux of 6-epipravastatin into bile, encoded by ABCC2 or ABCB11 or ABCG2. PMID 16714062, 17177112. Closed in the default model.
- HCO3- [cytosol] + 6-epipravastatin [extracellular] → HCO3- [extracellular] + 6-epipravastatin [cytosol]. uptake of 6-epi-pravastatin by hepatocytes, encoded by SLCO1B1 or SLCO2B1. PMID 17177112. Closed in the default model.
- 6-epipravastatin [cytosol] → 6-epipravastatin [extracellular]. 6-epi-pravastatin exit into portal blood, no gene assigned. PMID 11192473. Closed in the default model.
- pravastatin → 6-epipravastatin in the cytosol. isomerization of pravastatin to 6-epi-pravastatin in hepatocytes, no gene assigned. PMID 9929499, 1680649, 11192473, 9804052. Closed in the default model.
- H+ + H2O + NADPH + O2 + 6'-exomethylene-simvastatin-lactone form → H2O2 + NADP+ + 6'-beta-hydroxy-methyl-simvastatin-lactone form in the endoplasmic reticulum. oxidation of 6-exomethylene simvastatin to 6-beta-hydroxy methyl simvastatin (EC 1.14.13.-, 1.14.14.1), encoded by CYP2D6 or CYP3A5 or CYP2C8 or CYP3A4. PMID 9321523, 9804052, 1976071, 1971563, 15998357, 9217719, 16388406. Closed in the default model.
- H2O + 6'-beta-hydroxy simvastatin lactone → H+ + 6'-beta-hydroxy simvastatin acid in the cytosol. conversion of 6-beta-hydroxy simvastatin lactone to acid form (EC 3.1.1.2), encoded by PON3. PMID 1976071, 9321523. Closed in the default model.
- ATP [cytosol] + H2O [cytosol] + 6'-beta-hydroxy simvastatin acid [cytosol] → ADP [cytosol] + H+ [cytosol] + Pi [cytosol] + 6'-beta-hydroxy simvastatin acid [extracellular]. efflux of 6-beta-hydroxy simvastatin acid into bile, no gene assigned. Closed in the default model.
- H+ + NADPH + O2 + simvastatin lactone form → H2O + NADP+ + 6'-beta-hydroxy simvastatin lactone in the endoplasmic reticulum. oxidation of simvastatin to 6-beta-hydroxy simvastatin (EC 1.14.13.-, 1.14.14.1), encoded by CYP2D6 or CYP3A5 or CYP2C8 or CYP3A4. PMID 9321523, 9804052, 1976071, 1971563, 15998357, 9217719, 16388406. Closed in the default model.
- 6'-beta-hydroxy simvastatin lactone [endoplasmic reticulum] → 6'-beta-hydroxy simvastatin lactone [cytosol]. 6HSMVitr, no gene assigned. Closed in the default model.
- H+ + NADPH + O2 + simvastatin lactone form → 2 H2O + NADP+ + 6'-exomethylene-simvastatin-lactone form in the endoplasmic reticulum. oxidation of simvastatin to 6-exomethylene lactone form (EC 1.14.13.-, 1.14.14.1), encoded by CYP2D6 or CYP3A5 or CYP2C8 or CYP3A4. PMID 9321523, 9804052, 1976071, 1971563, 15998357, 9217719, 16388406. Closed in the default model.
- H+ + NADPH + O2 + fluvastatin → H2O + NADP+ + 6-hydroxy-fluvastatin in the endoplasmic reticulum. oxidation of fluvastatin to 6-hydroxy-fluvastatin in hepatocytes (EC 1.14.13.-), encoded by CYP2C9. PMID 10064574, 11368292, 8104114, 9804052. Closed in the default model.
- ATP [cytosol] + H2O [cytosol] + 7-alpha-OH-gliclazide [cytosol] → ADP [cytosol] + H+ [cytosol] + Pi [cytosol] + 7-alpha-OH-gliclazide [extracellular]. excretion of 7-alpha-OH-gliclazide into bile, no gene assigned. PMID 1794262. Closed in the default model.
- H+ + NADPH + O2 + Gliclazide → H2O + NADP+ + 7-alpha-OH-gliclazide in the endoplasmic reticulum. oxidation of gliclazide to 7-alpha-OH-gliclazide in hepatocytes, no gene assigned. PMID 18204476, 1794262, 17517049, 8825191, 3984386. Closed in the default model.
- 7-alpha-OH-gliclazide [endoplasmic reticulum] → 7-alpha-OH-gliclazide [cytosol]. 7AHGLZitr, no gene assigned. Closed in the default model.
- 7-alpha-OH-gliclazide [cytosol] → 7-alpha-OH-gliclazide [extracellular]. excretion of 7-alpha-OH-gliclazide into hepatic vein, no gene assigned. PMID 8825191. Closed in the default model.
- ATP [cytosol] + H2O [cytosol] + 7-beta-OH-gliclazide [cytosol] → ADP [cytosol] + H+ [cytosol] + Pi [cytosol] + 7-beta-OH-gliclazide [extracellular]. excretion of 7-beta-OH-gliclazide into bile, no gene assigned. PMID 1794262. Closed in the default model.
- ATP [cytosol] + H2O [cytosol] + 7-beta-OH-gliclazide-glucuronide [cytosol] → ADP [cytosol] + H+ [cytosol] + Pi [cytosol] + 7-beta-OH-gliclazide-glucuronide [extracellular]. excretion of 7-beta-OH-gliclazide-glucuronide into bile, no gene assigned. PMID 1794262. Closed in the default model.
- UDP-glucuronate + 7-beta-OH-gliclazide → H+ + UDP + 7-beta-OH-gliclazide-glucuronide in the endoplasmic reticulum. glucuronidation of 7-beta-OH-gliclazide-glucuronide in hepatocytes, no gene assigned. PMID 3984386. Closed in the default model.
- 7-beta-OH-gliclazide-glucuronide [endoplasmic reticulum] → 7-beta-OH-gliclazide-glucuronide [cytosol]. 7BHGLZGLCitr, no gene assigned. Closed in the default model.
- 7-beta-OH-gliclazide-glucuronide [cytosol] → 7-beta-OH-gliclazide-glucuronide [extracellular]. excretion of 7-beta-OH-gliclazide-glucuronide into hepatic vein, no gene assigned. PMID 8825191. Closed in the default model.
- H+ + NADPH + O2 + Gliclazide → H2O + NADP+ + 7-beta-OH-gliclazide in the endoplasmic reticulum. oxidation of gliclazide to 7-beta-OH-gliclazide in hepatocytes (EC 1.14.13.-, 1.14.14.1), encoded by CYP2C9 or CYP2C8 or CYP2C19. PMID 18204476, 1794262, 17517049, 8825191, 3984386. Closed in the default model.
- 7-beta-OH-gliclazide [endoplasmic reticulum] → 7-beta-OH-gliclazide [cytosol]. 7BHGLZitr, no gene assigned. Closed in the default model.
- 7-beta-OH-gliclazide [cytosol] → 7-beta-OH-gliclazide [extracellular]. excretion of 7-beta-OH-gliclazide into hepatic vein, no gene assigned. PMID 8825191. Closed in the default model.
- ATP [cytosol] + H2O [cytosol] + acetaminophen/paracetamol [cytosol] → ADP [cytosol] + H+ [cytosol] + Pi [cytosol] + acetaminophen/paracetamol [extracellular]. efflux of acetaminophen by P-gp from the enterocytes into lumen (EC 3.6.3.44), encoded by ABCB1. PMID 16930294, 20955690. Closed in the default model.
- acetaminophen/paracetamol [extracellular] ⇌ acetaminophen/paracetamol [cytosol]. uptake of acetaminophen by enterocytes, no gene assigned. PMID 8165189, 34689.
- acetaminophen/paracetamol [cytosol] → acetaminophen/paracetamol [endoplasmic reticulum]. ACMPitr, no gene assigned. Closed in the default model.
- UDP-glucuronate + acetaminophen/paracetamol → H+ + UDP + Acetaminophen glucuronide in the endoplasmic reticulum. glucuronidation of acetaminophen in hepatocytes (EC 2.4.1.17), encoded by UGT1A6 or UGT1A9 or UGT1A1. PMID 11714888, 11215692. Closed in the default model.
- Acetaminophen glucuronide [endoplasmic reticulum] → Acetaminophen glucuronide [cytosol]. ACMPGLUitr, no gene assigned. Closed in the default model.
- ATP [cytosol] + H2O [cytosol] + Acetaminophen glucuronide [cytosol] → ADP [cytosol] + H+ [cytosol] + Pi [cytosol] + Acetaminophen glucuronide [extracellular]. efflux of acetaminophen-glucuronide-conjugate from enterocytes into portal blood, encoded by ABCC3. Closed in the default model.
- ATP [cytosol] + H2O [cytosol] + Acetaminophen glucuronide [extracellular] → ADP [cytosol] + H+ [cytosol] + Pi [cytosol] + Acetaminophen glucuronide [cytosol]. uptake of acetaminophen-glucuronide-conjugate by the hepatocytes, encoded by ABCC3. Closed in the default model.
- H+ + NADPH + O2 + acetaminophen/paracetamol → 2 H2O + NADP+ + NAPQI in the endoplasmic reticulum. NAPQIhr, no gene assigned. Closed in the default model.
- 5 H+ + 6 NADPH + O2 + SAM + NAPQI + PAPS → 5 H2O + 6 NADP+ + SAH + thiomethyl-conjugate-acetaminophen + PAP in the endoplasmic reticulum. TMACMPhr, no gene assigned. Closed in the default model.
- PAP [endoplasmic reticulum] → PAP [cytosol]. PAPitr, no gene assigned. Closed in the default model.
- UDP-glucuronate + thiomethyl-conjugate-acetaminophen → H+ + UDP + glucuronide-thiomethyl-acetaminophen conjugate in the endoplasmic reticulum. glucuronidation of thiomethyl-acetaminophen conjugate in hepatocytes, no gene assigned. PMID 1026559. Closed in the default model.
- H+ + NADPH + O2 + thiomethyl-conjugate-acetaminophen → H2O + NADP+ + thiomethyl-sulphoxide-conjugate-acetaminophen in the endoplasmic reticulum. formation of thiomethyl-sulphoxide-conjugate of acetaminophen in hepatocytes, no gene assigned. PMID 11215692. Closed in the default model.
- UDP-glucuronate + thiomethyl-sulphoxide-conjugate-acetaminophen → H+ + UDP + thiomethyl-sulphoxide-acetaminophen-glucuronide in the endoplasmic reticulum. glucuronidation of thiomethyl-sulphoxide-conjugate of acetaminophen in hepatocytes, no gene assigned. PMID 1026559. Closed in the default model.
- thiomethyl-sulphoxide-conjugate-acetaminophen [endoplasmic reticulum] → thiomethyl-sulphoxide-conjugate-acetaminophen [cytosol]. THSACMPitr, no gene assigned. Closed in the default model.
- thiomethyl-conjugate-acetaminophen [endoplasmic reticulum] → thiomethyl-conjugate-acetaminophen [cytosol]. TMACMPitr, no gene assigned. Closed in the default model.
- ATP [cytosol] + H2O [cytosol] + acetaminophen/paracetamol [extracellular] → ADP [cytosol] + H+ [cytosol] + Pi [cytosol] + acetaminophen/paracetamol [cytosol]. uptake of acetaminophen by the hepatocytes, encoded by ABCC3. Closed in the default model.
- acetaminophen-glutathione-conjugate [extracellular] → acetaminophen-glutathione-conjugate [cytosol]. uptake of acetaminophen-glutathione-conjugate into the enterocytes, no gene assigned. PMID 533560. Closed in the default model.
- ATP [cytosol] + H2O [cytosol] + acetaminophen-glutathione-conjugate [cytosol] → ADP [cytosol] + H+ [cytosol] + Pi [cytosol] + acetaminophen-glutathione-conjugate [extracellular]. efflux of acetaminophen-glutathione-conjugate from enterocytes into portal blood, encoded by ABCC3. Closed in the default model.
- ATP [cytosol] + H2O [cytosol] + acetaminophen-glutathione-conjugate [extracellular] → ADP [cytosol] + H+ [cytosol] + Pi [cytosol] + acetaminophen-glutathione-conjugate [cytosol]. uptake of acetaminophen-glutathione-conjugate by the hepatocytes, encoded by ABCC3. Closed in the default model.
- acetaminophen-glutathione-conjugate [cytosol] → acetaminophen-glutathione-conjugate [endoplasmic reticulum]. ACMPGLUTitr, no gene assigned. Closed in the default model.
- acetaminophen-glutathione-conjugate → glutamate + cysteine-conjugate-acetaminophen + glycine in the endoplasmic reticulum. ACMPGLUTTRsc, no gene assigned. Closed in the default model.
- glycine [endoplasmic reticulum] → glycine [cytosol]. GLYitr, no gene assigned. Closed in the default model.
- cysteine-conjugate-acetaminophen [endoplasmic reticulum] → cysteine-conjugate-acetaminophen [cytosol]. CYSACMPitr, no gene assigned. Closed in the default model.
- acetyl-CoA + cysteine-conjugate-acetaminophen → CoA + H+ + acetaminophen-mercapturate-conjugate/N-acetyl-cysteine-acetaminophen in the cytosol. acetylation of cysteine-conjugate-acetaminophen in hepatocytes, no gene assigned. PMID 11215692. Closed in the default model.
- ATP [cytosol] + H2O [cytosol] + acetaminophen-mercapturate-conjugate/N-acetyl-cysteine-acetaminophen [cytosol] → ADP [cytosol] + H+ [cytosol] + Pi [cytosol] + acetaminophen-mercapturate-conjugate/N-acetyl-cysteine-acetaminophen [extracellular]. efflux of acetaminophen-mercapturate-conjugate from enterocytes into portal blood, encoded by ABCC3. Closed in the default model.
- ATP [cytosol] + H2O [cytosol] + acetaminophen-mercapturate-conjugate/N-acetyl-cysteine-acetaminophen [extracellular] → ADP [cytosol] + H+ [cytosol] + Pi [cytosol] + acetaminophen-mercapturate-conjugate/N-acetyl-cysteine-acetaminophen [cytosol]. uptake of acetaminophen-mercapturate-conjugate by the hepatocytes, encoded by ABCC3. Closed in the default model.
- ATP [cytosol] + H2O [cytosol] + cysteine-conjugate-acetaminophen [cytosol] → ADP [cytosol] + H+ [cytosol] + Pi [cytosol] + cysteine-conjugate-acetaminophen [extracellular]. efflux of cysteine-conjugate-acetaminophen into hepatic vein, no gene assigned. PMID 1026559, 11215692. Closed in the default model.
- H+ + NADPH + O2 + AM1 (cyclosporine) → H2O + NADP+ + AM19 (cyclosporine) in the endoplasmic reticulum. alternative pathway for formation of AM19 from AM1 in hepatocytes (EC 1.14.13.-, 1.14.14.1), encoded by CYP3A5 or CYP3A4. PMID 8595701. Closed in the default model.
- AM19 (cyclosporine) [endoplasmic reticulum] → AM19 (cyclosporine) [cytosol]. AM19CSitr, no gene assigned. Closed in the default model.
- ATP [cytosol] + H2O [cytosol] + AM19 (cyclosporine) [cytosol] → ADP [cytosol] + H+ [cytosol] + Pi [cytosol] + AM19 (cyclosporine) [extracellular]. efflux of AM19-cyclosporine into bile, no gene assigned. PMID 8361996, 8595701, 3276417, 1788988. Closed in the default model.
- AM19 (cyclosporine) [cytosol] → AM19 (cyclosporine) [extracellular]. efflux of AM19-cyclosporine into hepatic vein, no gene assigned. PMID 8361996, 8595701, 3276417, 1788988. Closed in the default model.
- H+ + NADPH + O2 + AM9 (cyclosporine) → H2O + NADP+ + AM19 (cyclosporine) in the endoplasmic reticulum. oxidation of AM9 to AM19 (cyclosporine) in hepatocytes, no gene assigned. PMID 8361996, 2568911, 10503812. Closed in the default model.
- H+ + SAH + AM1A (cyclosporine) → SAM + AM1A4N (cyclosporine) in the cytosol. demethylation of AM1A to AM1A4N in hepatocytes, no gene assigned. PMID 8361996, 2568911, 10503812. Closed in the default model.
- ATP [cytosol] + H2O [cytosol] + AM1A4N (cyclosporine) [cytosol] → ADP [cytosol] + H+ [cytosol] + Pi [cytosol] + AM1A4N (cyclosporine) [extracellular]. efflux of AM1A4N-cyclosporine into bile, no gene assigned. PMID 1788988, 8361996, 8595701, 3276417. Closed in the default model.
- O2 + AM1c (cyclosporine) → H+ + H2O + AM1Ac (cyclosporine) in the endoplasmic reticulum. oxidation of AM1c to AM1Ac in hepatocytes (alternative mechanism), no gene assigned. PMID 8595701, 8361996. Closed in the default model.
- NADPH + O2 + AM1AL (cyclosporine) → H2O + NADP+ + AM1A (cyclosporine) in the endoplasmic reticulum. formation of AM1A-cyclosporine in hepatocytes, no gene assigned. PMID 8361996, 2568911, 10503812. Closed in the default model.
- AM1A (cyclosporine) [endoplasmic reticulum] → AM1A (cyclosporine) [cytosol]. AM1ACSitr, no gene assigned. Closed in the default model.
- ATP [cytosol] + H2O [cytosol] + AM1A (cyclosporine) [cytosol] → ADP [cytosol] + H+ [cytosol] + Pi [cytosol] + AM1A (cyclosporine) [extracellular]. efflux of AM1A-cyclosporine into bile, no gene assigned. PMID 8361996, 8595701, 3276417, 1788988. Closed in the default model.
- AM1A (cyclosporine) [cytosol] → AM1A (cyclosporine) [extracellular]. efflux of AM1A (cyclosporine) into portal blood, no gene assigned. PMID 8849485, 1389941, 8361996, 8595701. Closed in the default model.
- NADP+ + AM1 (cyclosporine) → H+ + NADPH + AM1AL (cyclosporine) in the cytosol. formation of AM1AL-cyclosporine in hepatocytes, no gene assigned. PMID 8361996, 2568911, 10503812. Closed in the default model.
- ATP [cytosol] + H2O [cytosol] + AM1AL (cyclosporine) [cytosol] → ADP [cytosol] + H+ [cytosol] + Pi [cytosol] + AM1AL (cyclosporine) [extracellular]. efflux of AM1AL-cyclosporine into bile, no gene assigned. PMID 1788988, 8361996, 8595701, 3276417. Closed in the default model.
- AM1AL (cyclosporine) [cytosol] → AM1AL (cyclosporine) [extracellular]. efflux of AM1AL (cyclosporine) into portal blood, no gene assigned. PMID 8849485, 1389941, 8361996, 8595701. Closed in the default model.
- AM1AL (cyclosporine) [cytosol] → AM1AL (cyclosporine) [endoplasmic reticulum]. AM1ALCSitr, no gene assigned. Closed in the default model.
- H+ + SAH + AM1c9 (cyclosporine) → SAM + AM1c4N9 (cyclosporine) in the cytosol. demethylation of AM1c9 to AM1c4N9 in hepatocytes (alternative mechanism), no gene assigned. PMID 8595701, 8361996. Closed in the default model.
- ATP [cytosol] + H2O [cytosol] + AM1c4N9 (cyclosporine) [cytosol] → ADP [cytosol] + H+ [cytosol] + Pi [cytosol] + AM1c4N9 (cyclosporine) [extracellular]. efflux of AM1c4N9-cyclosporine into bile, no gene assigned. PMID 1788988, 8361996, 8595701, 3276417. Closed in the default model.
- H+ + NADPH + O2 + AM1c (cyclosporine) → H2O + NADP+ + AM1c9 (cyclosporine) in the endoplasmic reticulum. oxidation of AM1c to AM1c9 in hepatocytes (alternative mechanism), no gene assigned. PMID 8595701, 8361996. Closed in the default model.
- AM1c9 (cyclosporine) [endoplasmic reticulum] → AM1c9 (cyclosporine) [cytosol]. AM1C9CSitr, no gene assigned. Closed in the default model.
- ATP [cytosol] + H2O [cytosol] + AM1c9 (cyclosporine) [cytosol] → ADP [cytosol] + H+ [cytosol] + Pi [cytosol] + AM1c9 (cyclosporine) [extracellular]. efflux of AM1c9-cyclosporine into bile, no gene assigned. PMID 8361996, 8595701, 3276417, 1788988. Closed in the default model.
- AM1c9 (cyclosporine) [cytosol] → AM1c9 (cyclosporine) [extracellular]. efflux of AM1c9-cyclosporine into hepatic vein, no gene assigned. PMID 8361996, 8595701, 3276417, 1788988. Closed in the default model.
- H+ + NADPH + O2 + cyclosporine → H2O + NADP+ + AM1c (cyclosporine) in the endoplasmic reticulum. oxidation of cyclosporine to AM1c in hepatocytes, no gene assigned. PMID 8361996, 2568911, 10503812. Closed in the default model.
- UDP-glucuronate + AM1c (cyclosporine) → H+ + UDP + AM1c-glucuronide (cyclosporine) in the endoplasmic reticulum. glucuronidation of AM1c in hepatocytes, no gene assigned. PMID 8361996. Closed in the default model.
- AM1c (cyclosporine) [endoplasmic reticulum] → AM1c (cyclosporine) [cytosol]. AM1CCSitr, no gene assigned. Closed in the default model.
- ATP [cytosol] + H2O [cytosol] + AM1c (cyclosporine) [cytosol] → ADP [cytosol] + H+ [cytosol] + Pi [cytosol] + AM1c (cyclosporine) [extracellular]. efflux of AM1c-cyclosporine into bile, no gene assigned. PMID 8361996, 8595701, 3276417, 1788988. Closed in the default model.
- AM1c (cyclosporine) [cytosol] → AM1c (cyclosporine) [extracellular]. efflux of AM1c-cyclosporine into hepatic vein, no gene assigned. PMID 8361996, 8595701, 3276417, 1788988. Closed in the default model.
- H+ + NADPH + O2 + cyclosporine → H2O + NADP+ + AM1 (cyclosporine) in the endoplasmic reticulum. oxidation of cyclosporine to AM1 in hepatocytes (EC 1.14.13.-, 1.14.14.1), encoded by CYP3A5 or CYP3A4. PMID 8361996, 2568911, 10503812. Closed in the default model.
- AM1 (cyclosporine) [endoplasmic reticulum] → AM1 (cyclosporine) [cytosol]. AM1CSAitr, no gene assigned. Closed in the default model.
- AM1 (cyclosporine) [cytosol] → AM1 (cyclosporine) [extracellular]. efflux of AM1 (cyclosporine) into portal blood, no gene assigned. PMID 8849485, 1389941, 8361996, 8595701. Closed in the default model.
- ATP [cytosol] + H2O [cytosol] + AM1 (cyclosporine) [cytosol] → ADP [cytosol] + H+ [cytosol] + Pi [cytosol] + AM1 (cyclosporine) [extracellular]. efflux of AM1-cyclosporine into bile, no gene assigned. PMID 8361996, 8595701, 3276417, 1788988. Closed in the default model.
- H+ + SAH + AM9 (cyclosporine) → SAM + AM4N9 (cyclosporine) in the cytosol. demethylation of AM9 to AM4N9 in hepatocytes, no gene assigned. PMID 8361996, 2568911, 10503812. Closed in the default model.
- AM4N9 (cyclosporine) [cytosol] → AM4N9 (cyclosporine) [extracellular]. efflux of AM4N9-cyclosporine into hepatic vein, no gene assigned. PMID 8361996, 8595701, 3276417, 1788988. Closed in the default model.
- ATP [cytosol] + H2O [cytosol] + AM4N9 (cyclosporine) [cytosol] → ADP [cytosol] + H+ [cytosol] + Pi [cytosol] + AM4N9 (cyclosporine) [extracellular]. efflux of AM4N9-cyclosporine into bile, no gene assigned. PMID 8361996, 8595701, 3276417, 1788988. Closed in the default model.
- H+ + NADPH + O2 + AM4N (cyclosporine) → H2O + NADP+ + AM4N9 (cyclosporine) in the endoplasmic reticulum. oxidation of AM4N to AM4N9 in hepatocytes, no gene assigned. PMID 8361996, 2568911, 10503812. Closed in the default model.
- AM4N9 (cyclosporine) [endoplasmic reticulum] → AM4N9 (cyclosporine) [cytosol]. AM4N9CSitr, no gene assigned. Closed in the default model.
- H+ + SAH + cyclosporine → SAM + AM4N (cyclosporine) in the cytosol. demethylation of cyclosporine to AM4N in hepatocytes, no gene assigned. PMID 8361996, 2568911, 10503812. Closed in the default model.
- ATP [cytosol] + H2O [cytosol] + AM4N (cyclosporine) [cytosol] → ADP [cytosol] + H+ [cytosol] + Pi [cytosol] + AM4N (cyclosporine) [extracellular]. efflux of AM4N-cyclosporine into bile, no gene assigned. PMID 8361996, 8595701, 3276417, 1788988. Closed in the default model.
- AM4N (cyclosporine) [cytosol] → AM4N (cyclosporine) [extracellular]. efflux of AM4N (cyclosporine) into portal blood, no gene assigned. PMID 8849485, 1389941, 8361996, 8595701. Closed in the default model.
- AM4N (cyclosporine) [cytosol] → AM4N (cyclosporine) [endoplasmic reticulum]. AM4NCSitr, no gene assigned. Closed in the default model.
- H+ + NADPH + O2 + cyclosporine → H2O + NADP+ + AM9 (cyclosporine) in the endoplasmic reticulum. oxidation of cyclosporine to AM9 in hepatocytes (EC 1.14.13.-, 1.14.14.1), encoded by CYP3A5 or CYP3A4. PMID 8361996, 2568911, 10503812. Closed in the default model.
- AM9 (cyclosporine) [endoplasmic reticulum] → AM9 (cyclosporine) [cytosol]. AM9CSAitr, no gene assigned. Closed in the default model.
- ATP [cytosol] + H2O [cytosol] + AM9 (cyclosporine) [cytosol] → ADP [cytosol] + H+ [cytosol] + Pi [cytosol] + AM9 (cyclosporine) [extracellular]. efflux of AM9-cyclosporine into bile, no gene assigned. PMID 8361996, 8595701, 3276417, 1788988. Closed in the default model.
- AM9 (cyclosporine) [cytosol] → AM9 (cyclosporine) [extracellular]. efflux of AM9 (cyclosporine) into portal blood, no gene assigned. PMID 8849485, 1389941, 8361996, 8595701. Closed in the default model.
- H+ [extracellular] + atorvastatin-acid [extracellular] ⇌ H+ [cytosol] + atorvastatin-acid [cytosol]. uptake of atorvastatin by enterocytes by MCT1, encoded by SLC16A1. PMID 10751037, 14695265, 9639576.
- atorvastatin-acid [extracellular] ⇌ atorvastatin-acid [cytosol]. passive diffusion of atorvastatin into enterocytes, no gene assigned. PMID 21710988, 14531725.
- ATP [cytosol] + H2O [cytosol] + atorvastatin-acid [cytosol] → ADP [cytosol] + H+ [cytosol] + Pi [cytosol] + atorvastatin-acid [extracellular]. efflux of atorvastatin acid by P-gp from the enterocytes into lumen (EC 3.6.3.44), encoded by ABCB1. PMID 10751037, 15616150. Closed in the default model.
- HCO3- [cytosol] + atorvastatin-acid [extracellular] → HCO3- [extracellular] + atorvastatin-acid [cytosol]. uptake of atorvastatin by enterocytes, encoded by SLCO2B1. Closed in the default model.
- ATP + atorvastatin-acid → AMP + PPi + atorvastatin-lactone in the cytosol. lactonization of atorvastatin in hepatocytes, no gene assigned. PMID 11038166, 14531725, 11950779. Closed in the default model.
- H2O + atorvastatin-lactone → H+ + atorvastatin-acid in the cytosol. conversion of lactone to acid form of atorvastatin in hepatocytes (EC 3.1.1.2), encoded by PON3. PMID 11038166, 14531725, 11950779. Closed in the default model.
- atorvastatin-acid [cytosol] → atorvastatin-acid [endoplasmic reticulum]. ATVACIDitr, no gene assigned. Closed in the default model.
- UDP-glucuronate + atorvastatin-acid → UDP + atorvastatin-acyl-glucuronide / G2 in the endoplasmic reticulum. glucuronidation of atorvastatin to atorvastatin acyl glucuronide (G2) in hepatocytes (EC 2.4.1.17), encoded by UGT2B7 or UGT1A1 or UGT1A8 or UGT1A3 or UGT1A4. PMID 17470524. Closed in the default model.
- atorvastatin-acyl-glucuronide / G2 → glucuronate + atorvastatin-lactone in the endoplasmic reticulum. spontaneous conversion of glucuronide (G2) to lactone form of atorvastatin, no gene assigned. PMID 17470524. Closed in the default model.
- UDP-glucuronate + atorvastatin-lactone → H+ + UDP + atorvastatin-lactone-ether-glucuronide / G3 in the endoplasmic reticulum. glucuronidation of atorvastatin lactone to atorvastain lactone ether glucuronide (G3) in hepatocytes (EC 2.4.1.17), encoded by UGT2B7 or UGT1A1 or UGT1A8 or UGT1A3 or UGT1A4. PMID 17470524. Closed in the default model.
- H2O + atorvastatin-lactone-ether-glucuronide / G3 → glucuronate + atorvastatin-lactone in the endoplasmic reticulum. spontaneous conversion of atorvastain lactone ether glucuronide (G3) to atorvastatin-lactone in hepatocytes, no gene assigned. PMID 17470524. Closed in the default model.
- 2 UDP-glucuronate + atorvastatin-acid → 2 H+ + 2 UDP + atorvastatin-ether-glucuronide -G1 in the endoplasmic reticulum. glucuronidation of atorvastatin to atorvastatin ether glucuronide (G1) in hepatocytes (EC 2.4.1.17), encoded by UGT1A9 or UGT1A3 or UGT1A4. PMID 17470524. Closed in the default model.
- 2 H2O + atorvastatin-ether-glucuronide -G1 → 2 glucuronate + atorvastatin-acid in the endoplasmic reticulum. spontaneous conversion of atorvastatin ether glucuronide (G1) to atorvastatin-acid, no gene assigned. PMID 17470524. Closed in the default model.
- ATP [cytosol] + H2O [cytosol] + atorvastatin-lactone [cytosol] → ADP [cytosol] + H+ [cytosol] + Pi [cytosol] + atorvastatin-lactone [extracellular]. efflux of atorvastatin lactone by P-gp from the enterocytes into lumen (EC 3.6.3.44), encoded by ABCB1. PMID 15616150. Closed in the default model.
- HCO3- [cytosol] + atorvastatin-lactone [extracellular] → HCO3- [extracellular] + atorvastatin-lactone [cytosol]. uptake of atorvastatin-lactone into hepatocytes, encoded by SLCO1B1 or SLCO2B1. Closed in the default model.
- atorvastatin-lactone [cytosol] → atorvastatin-lactone [endoplasmic reticulum]. ATVLACitr, no gene assigned. Closed in the default model.
- atorvastatin-lactone [extracellular] → atorvastatin-lactone [cytosol]. passive diffusion of atorvastatin lactone into hepatocytes, no gene assigned. PMID 21710988, 14531725. Closed in the default model.
- ATP [cytosol] + H2O [cytosol] + carboxy-gliclazide [cytosol] → ADP [cytosol] + H+ [cytosol] + Pi [cytosol] + carboxy-gliclazide [extracellular]. excretion of carboxy-gliclazide into bile, no gene assigned. PMID 1794262. Closed in the default model.
- O2 + Methyl-hydroxy-gliclazide → H+ + H2O + carboxy-gliclazide in the endoplasmic reticulum. oxidation of methyl-hydroxy-gliclazide to carboxy-gliclazide in hepatocytes, no gene assigned. PMID 18204476, 1794262, 17517049, 8825191, 3984386. Closed in the default model.
- carboxy-gliclazide [endoplasmic reticulum] → carboxy-gliclazide [cytosol]. CRGLZitr, no gene assigned. Closed in the default model.
- carboxy-gliclazide [cytosol] → carboxy-gliclazide [extracellular]. excretion of carboxy-gliclazide into hepatic vein, no gene assigned. PMID 8825191. Closed in the default model.
- H+ + NADPH + O2 + cerivastatin-M1 → H2O + NADP+ + cerivastatin-M24 in the endoplasmic reticulum. hydroxylation of cerivastatin-M1 to M24 in hepatocytes (EC 1.14.14.1, 1.14.13.-), encoded by CYP2C8 or CYP3A4. PMID 10976657, 12433802, 9172950, 10976657, 20739906, 9804052, 11129127. Closed in the default model.